Reactions with no subsystem in an organism or community that the file does not name
Subsystem of AAA027L06Balanced (celawson87/reverseEcology), a genome-scale metabolic model of an organism or community that the file does not name. It holds 8 reactions and 11 genes.

- ATP + UDP-N-acetylmuramoyl-L-alanyl-D-gamma-glutamyl-meso-2-6-diaminopimelate + Ala-Ala -> H+ + Phosphate + ADP + UDP-N-acetylmuramoyl-L-alanyl-D-glutamyl-6-carboxy-L-lysyl-D-alanyl- D-alanine in the cytoplasm. UDP-N-acetylmuramoyl-L-alanyl-D-glutamyl-meso-2,6- (EC 6.3.2.10, 6.3.2.15), encoded by kb|g.236160.CDS.961.
- H2O [cytoplasm] + ATP [cytoplasm] + Spermidine [extracellular] -> H+ [cytoplasm] + Phosphate [cytoplasm] + ADP [cytoplasm] + Spermidine [cytoplasm]. Spermidine-ABC transport (EC 3.6.3.31), encoded by kb|g.236160.CDS.359 and kb|g.236160.CDS.462 and kb|g.236160.CDS.358 and kb|g.236160.CDS.465 and kb|g.236160.CDS.464 and kb|g.236160.CDS.463 and kb|g.236160.CDS.357.
- D-mannose-6-phosphate <-> D-fructose-6-phosphate in the cytoplasm. D-Mannose-6-phosphate ketol-isomerase (EC 5.3.1.8), encoded by kb|g.236160.CDS.1149.
- H2O [cytoplasm] + ATP [cytoplasm] + Cd2+ [cytoplasm] -> H+ [cytoplasm] + Phosphate [cytoplasm] + ADP [cytoplasm] + Cd2+ [extracellular]. cadmium transport out via ABC system (EC 3.6.3.3, 3.6.3.46, 3.A.3.-.-), encoded by kb|g.236160.CDS.1057.
- H+ [extracellular] + Cytosine [extracellular] <-> H+ [cytoplasm] + Cytosine [cytoplasm]. cytosine transport in via proton symport, encoded by kb|g.236160.CDS.137.
- H2O [cytoplasm] + ATP [cytoplasm] + Hg2+ [cytoplasm] -> H+ [cytoplasm] + Phosphate [cytoplasm] + ADP [cytoplasm] + Hg2+ [extracellular]. Mercury (Hg+2) ABC transporter, encoded by kb|g.236160.CDS.1057.
- H2O [cytoplasm] + ATP [cytoplasm] + Pb [cytoplasm] -> H+ [cytoplasm] + Phosphate [cytoplasm] + ADP [cytoplasm] + Pb [extracellular]. Lead (Pb+2) ABC transporter, encoded by kb|g.236160.CDS.1057.
- H2O [cytoplasm] + ATP [cytoplasm] + Putrescine [extracellular] -> H+ [cytoplasm] + Phosphate [cytoplasm] + ADP [cytoplasm] + Putrescine [cytoplasm]. Putrescine-ABC transport (EC 3.6.3.31), encoded by kb|g.236160.CDS.359 and kb|g.236160.CDS.462 and kb|g.236160.CDS.358 and kb|g.236160.CDS.465 and kb|g.236160.CDS.464 and kb|g.236160.CDS.463 and kb|g.236160.CDS.357.

Genes: kb|g.236160.CDS.961, kb|g.236160.CDS.359, kb|g.236160.CDS.462, kb|g.236160.CDS.358, kb|g.236160.CDS.465, kb|g.236160.CDS.464, kb|g.236160.CDS.463, kb|g.236160.CDS.357, kb|g.236160.CDS.1149, kb|g.236160.CDS.1057, kb|g.236160.CDS.137